One subsystem of Mada106 (Talon-Jost/SynCom), a genome-scale metabolic model of an organism or community that the file does not name: 6 reactions and 3 genes.

reaction | equation | compartment | EC | gene rule | PMID
2-dehydropantoate formaldehyde-lyase (3-methyl-2-oxobutanoate-forming) | Formaldehyde + 3-Methyl-2-oxobutanoate => 2-Dehydropantoate | cytosol | 2.1.2.11 | gnl_DSMZ_unitig_0_quiver_consensus_1867374_1868162 | -
5,10-Methylenetetrahydrofolate:3-methyl-2-oxobutanoate hydroxymethyltransferase | H2O + 5-10-Methylenetetrahydrofolate + 3-Methyl-2-oxobutanoate <=> Tetrahydrofolate + 2-Dehydropantoate | cytosol | 2.1.2.11 | gnl_DSMZ_unitig_0_quiver_consensus_1867374_1868162 | -
(R)-Pantoate:beta-alanine ligase (AMP-forming) | ATP + beta-Alanine + Pantoate => PPi + 2 H+ + AMP + PAN | cytosol | 6.3.2.1 | gnl_DSMZ_unitig_0_quiver_consensus_2629576_2628779 | -
ATP:pantothenate 4'-phosphotransferase | ATP + PAN => H+ + ADP + 4-phosphopantothenate | cytosol | 2.7.1.33 | gnl_DSMZ_unitig_0_quiver_consensus_2492998_2493897 | -
ATP:pantothenate 4'-phosphotransferase | ATP + Pantetheine => H+ + ADP + Phosphopantetheine | cytosol | 2.7.1.33 | gnl_DSMZ_unitig_0_quiver_consensus_2492998_2493897 | -
ATP:pantothenate 4'-phosphotransferase | ATP + N-Pantothenoylcysteine => H+ + ADP + (R)-4'-Phosphopantothenoyl-L-cysteine | cytosol | 2.7.1.33 | gnl_DSMZ_unitig_0_quiver_consensus_2492998_2493897 | -

Genes: gnl_DSMZ_unitig_0_quiver_consensus_1867374_1868162, gnl_DSMZ_unitig_0_quiver_consensus_2629576_2628779, gnl_DSMZ_unitig_0_quiver_consensus_2492998_2493897

Subsystem: phosphopantothenate biosynthesis I